A KEGG organism pathway
Organism: Rhinopithecus roxellana (golden snub-nosed monkey) (Eukaryotes > Animals > Mammals > Primates) (part 2 of 2)
Derived from the reference map by orthology, which does not show that the pathway is active here.

Further reactions
  2-Oxoglutarate <=> Succinyl-CoA. 2-Oxoglutarate + CoA + NAD+ <=> Succinyl-CoA + CO2 + NADH + H+ (R08549, EC 1.2.1.105). Catalysed by 2-oxoglutarate dehydrogenase E1 component: OGDH (104671151), OGDHL (104677708); dihydrolipoyl dehydrogenase: DLD; 2-oxoglutarate dehydrogenase E2 component (dihydrolipoamide succinyltransferase): DLST (104677580).
  L-Glutamate <=> 4-Aminobutanoate. L-Glutamate <=> 4-Aminobutanoate + CO2 (R00261, EC 4.1.1.15). Catalysed by glutamate decarboxylase: GAD1 (104673531), GAD2 (104679638).
  4-Aminobutanoate <=> Succinate semialdehyde. 4-Aminobutanoate + 2-Oxoglutarate <=> Succinate semialdehyde + L-Glutamate (R01648, EC 2.6.1.19). Catalysed by 4-aminobutyrate aminotransferase / (S)-3-amino-2-methylpropionate transaminase: ABAT (104678385).
  L-Glutamate <=> L-Glutamyl-tRNA(Glu). tRNA(Glu) + L-Glutamate + ATP <=> L-Glutamyl-tRNA(Glu) + Diphosphate + AMP (R05578, EC 6.1.1.17). Catalysed by glutamyl-tRNA synthetase: EARS2 (104658246); bifunctional glutamyl/prolyl-tRNA synthetase: EPRS1 (104666087).
  5-Aminolevulinate <=> Porphobilinogen. 2 5-Aminolevulinate <=> Porphobilinogen + 2 H2O (R00036, EC 4.2.1.24). Catalysed by porphobilinogen synthase: ALAD (104667873).
  Porphobilinogen <=> Hydroxymethylbilane. 4 Porphobilinogen + H2O <=> Hydroxymethylbilane + 4 Ammonia (R00084, EC 2.5.1.61). Catalysed by hydroxymethylbilane synthase: HMBS (104657205).
  Hydroxymethylbilane <=> Uroporphyrinogen III. Hydroxymethylbilane <=> Uroporphyrinogen III + H2O (R03165, EC 4.2.1.75). Catalysed by uroporphyrinogen-III synthase: UROS (104657867).
  Isocitrate <=> 2-Oxoglutarate. Isocitrate + NAD+ <=> 2-Oxoglutarate + CO2 + NADH + H+ (R00709, EC 1.1.1.41). Catalysed by isocitrate dehydrogenase (NAD+): IDH3G (104661175), IDH3A (104674376), IDH3B (104674627).
  3-Phospho-D-glycerate <=> 3-Phosphonooxypyruvate. 3-Phospho-D-glycerate + NAD+ <=> 3-Phosphonooxypyruvate + NADH + H+ (R01513, EC 1.1.1.95). Catalysed by D-3-phosphoglycerate dehydrogenase / 2-oxoglutarate reductase: PHGDH (104654616).
  D-Ribose 5-phosphate <=> 5-Phospho-alpha-D-ribose 1-diphosphate. ATP + D-Ribose 5-phosphate <=> AMP + 5-Phospho-alpha-D-ribose 1-diphosphate (R01049, EC 2.7.6.1). Catalysed by ribose-phosphate pyrophosphokinase: PRPS1L1 (104658629), PRPS1 (104663412), PRPS2 (104678076).
  L-Pipecolate <=> (S)-2,3,4,5-Tetrahydropyridine-2-carboxylate. L-Pipecolate + Oxygen <=> (S)-2,3,4,5-Tetrahydropyridine-2-carboxylate + Hydrogen peroxide (R02204, EC 1.5.3.7). Catalysed by sarcosine oxidase / L-pipecolate oxidase: PIPOX (104674115).
  L-2-Aminoadipate 6-semialdehyde <=> L-2-Aminoadipate. L-2-Aminoadipate 6-semialdehyde + NAD+ + H2O <=> L-2-Aminoadipate + NADH + H+ (R03102, EC 1.2.1.31). Catalysed by aldehyde dehydrogenase family 7 member A1: ALDH7A1.
  L-2-Aminoadipate 6-semialdehyde <=> L-2-Aminoadipate. L-2-Aminoadipate 6-semialdehyde + NADP+ + H2O <=> L-2-Aminoadipate + NADPH + H+ (R03103, EC 1.2.1.31). Catalysed by aldehyde dehydrogenase family 7 member A1: ALDH7A1.
  L-Serine <=> 5,10-Methylenetetrahydromethanopterin. L-Serine + 5,6,7,8-Tetrahydromethanopterin <=> 5,10-Methylenetetrahydromethanopterin + Glycine + H2O (R09099, EC 2.1.2.1). Catalysed by glycine hydroxymethyltransferase: SHMT1, SHMT2.
  2-Phospho-D-glycerate <=> 3-Phospho-D-glycerate (R01518, EC 5.4.2.11). Catalysed by 2,3-bisphosphoglycerate-dependent phosphoglycerate mutase: 104658090, PGAM2 (104671137), 104675028, PGAM1 (104682816); bisphosphoglycerate/phosphoglycerate mutase: BPGM (104655279), 104657786.
  alpha-D-Glucose 6-phosphate <=> beta-D-Fructose 6-phosphate (R02740, EC 5.3.1.9). Catalysed by glucose-6-phosphate isomerase: GPI, 104682438.
  Homogentisate <=> 4-Maleylacetoacetate. Homogentisate + Oxygen <=> 4-Maleylacetoacetate (R02519, EC 1.13.11.5). Catalysed by homogentisate 1,2-dioxygenase: HGD (104680978).
  4-Maleylacetoacetate <=> 4-Fumarylacetoacetate (R03181, EC 5.2.1.2). Catalysed by maleylacetoacetate isomerase: GSTZ1 (104677613).
  3-Fumarylpyruvate <=> Fumarate + Pyruvate. 3-Fumarylpyruvate + H2O <=> Fumarate + Pyruvate (R01085, EC 3.7.1.5). Catalysed by acylpyruvate hydrolase: FAHD1 (104681522).
  Gentisate aldehyde <=> 2,5-Dihydroxybenzoate. 2,5-Dihydroxybenzoate + Hydrogen peroxide <=> Gentisate aldehyde + Oxygen + H2O (R02657, EC 1.2.3.1). Catalysed by aldehyde oxidase: 104670351, 104670357, 104670457.
  S-(Hydroxymethyl)glutathione <=> S-Formylglutathione. S-(Hydroxymethyl)glutathione + NAD+ <=> S-Formylglutathione + NADH + H+ (R06983, EC 1.1.1.284). Catalysed by S-(hydroxymethyl)glutathione dehydrogenase / alcohol dehydrogenase: ADH5 (104664094).
  S-Formylglutathione <=> Formate. S-Formylglutathione + H2O <=> Formate + Glutathione (R00527, EC 3.1.2.12). Catalysed by S-formylglutathione hydrolase: ESD (104658158).
  5-Methyltetrahydrofolate <=> 5,10-Methylenetetrahydrofolate. 5-Methyltetrahydrofolate + NADP+ <=> 5,10-Methylenetetrahydrofolate + NADPH + H+ (R01224, EC 1.5.1.53). Catalysed by methylenetetrahydrofolate reductase (NADPH): MTHFR (104657549).
  D-Gluconic acid <=> 6-Phospho-D-gluconate. ATP + D-Gluconic acid <=> ADP + 6-Phospho-D-gluconate (R01737, EC 2.7.1.12). Catalysed by gluconokinase: IDNK (104678694).
  Xanthine <=> Urate. Xanthine + NAD+ + H2O <=> Urate + NADH + H+ (R02103, EC 1.17.1.4). Catalysed by xanthine dehydrogenase/oxidase: XDH (104659929).
  Urate <=> 5-Hydroxyisourate. Urate + Oxygen + H2O <=> 5-Hydroxyisourate + Hydrogen peroxide (R02106, EC 1.7.3.3). Catalysed by urate oxidase: 104677513.
  5-Hydroxyisourate <=> 5-Hydroxy-2-oxo-4-ureido-2,5-dihydro-1H-imidazole-5-carboxylate. 5-Hydroxyisourate + H2O <=> 5-Hydroxy-2-oxo-4-ureido-2,5-dihydro-1H-imidazole-5-carboxylate (R06601, EC 3.5.2.17). Catalysed by 5-hydroxyisourate hydrolase: 104674240.
  Allantoate <=> (S)-Ureidoglycolate + Urea. Allantoate + H2O <=> (S)-Ureidoglycolate + Urea (R02422, EC 3.5.3.4). Catalysed by allantoicase: ALLC (104658021).
  Ammonia <=> L-Glutamine. ATP + L-Glutamate + Ammonia <=> ADP + Orthophosphate + L-Glutamine (R00253, EC 6.3.1.2). Catalysed by glutamine synthetase: GLUL (104666784).
  1,3,7-Trimethyluric acid <=> 3,6,8-Trimethylallantoin. 1,3,7-Trimethyluric acid + Oxygen + 2 H2O <=> 3,6,8-Trimethylallantoin + CO2 + Hydrogen peroxide (R07981, EC 1.7.3.3). Catalysed by urate oxidase: 104677513.
  3'-Phosphoadenylyl sulfate <=> Adenylyl sulfate. 3'-Phosphoadenylyl sulfate + H2O <=> Adenylyl sulfate + Orthophosphate (R00508, EC 3.1.3.7). Catalysed by 3'(2'), 5'-bisphosphate nucleotidase: BPNT1 (104666088); Golgi-resident PAP phosphatase: BPNT2 (104661769).
  Sulfite <=> Sulfate. Sulfite + Oxygen + H2O <=> Sulfate + Hydrogen peroxide (R00533, EC 1.8.3.1). Catalysed by sulfite oxidase: SUOX (104673697).
  Hydrogen sulfide <=> S-Sulfanylglutathione. Hydrogen sulfide + Glutathione + Quinone <=> S-Sulfanylglutathione + Hydroquinone (R11929, EC 1.8.5.8). Catalysed by eukaryotic sulfide quinone oxidoreductase: SQOR (104674037).
  S-Sulfanylglutathione <=> Sulfite. S-Sulfanylglutathione + Oxygen + H2O <=> Glutathione + Sulfite (R08678, EC 1.13.11.18). Catalysed by sulfur dioxygenase: ETHE1 (104669456), 115892008.
  Methanethiol <=> Hydrogen sulfide. Methanethiol + Oxygen + H2O <=> Hydrogen sulfide + Formaldehyde + Hydrogen peroxide (R01851, EC 1.8.3.4). Catalysed by methanethiol oxidase: SELENBP1 (104681041).
  Thiosulfate <=> Sulfite. Thiosulfate + Cyanide ion <=> Sulfite + Thiocyanate (R01931, EC 2.8.1.1). Catalysed by thiosulfate/3-mercaptopyruvate sulfurtransferase: TST (104682494), MPST (104682495).
  Carbamoyl phosphate <=> Ammonia + CO2. 2 ATP + Ammonia + CO2 + H2O <=> 2 ADP + Orthophosphate + Carbamoyl phosphate (R00149, EC 6.3.4.16). Catalysed by carbamoyl-phosphate synthase (ammonia): CPS1 (104655495).
  D-Glucose 1-phosphate <=> UDP-glucose. UTP + D-Glucose 1-phosphate <=> Diphosphate + UDP-glucose (R00289, EC 2.7.7.9). Catalysed by UTP--glucose-1-phosphate uridylyltransferase: UGP2 (104676788).
  UDP-glucose <=> UDP-glucuronate. UDP-glucose + H2O + 2 NAD+ <=> UDP-glucuronate + 2 NADH + 2 H+ (R00286, EC 1.1.1.22). Catalysed by UDPglucose 6-dehydrogenase: UGDH (104679041).
  O-Phospho-L-serine <=> L-Serine. O-Phospho-L-serine + H2O <=> L-Serine + Orthophosphate (R00582, EC 3.1.3.3). Catalysed by phosphoserine phosphatase: PSPH (104675877).
  Ethanol <=> Acetaldehyde. Ethanol + NADP+ <=> Acetaldehyde + NADPH + H+ (R00746, EC 1.1.1.2). Catalysed by alcohol dehydrogenase (NADP+): AKR1A1 (104662135).
  Ethanol <=> Acetaldehyde. Ethanol + NAD+ <=> Acetaldehyde + NADH + H+ (R00754, EC 1.1.1.1). Catalysed by S-(hydroxymethyl)glutathione dehydrogenase / alcohol dehydrogenase: ADH5.
  D-Fructose <=> D-Fructose 1-phosphate. ATP + D-Fructose <=> ADP + D-Fructose 1-phosphate (R00866, EC 2.7.1.3). Catalysed by ketohexokinase: KHK (104668507).
  D-Fructose 1-phosphate <=> Glycerone phosphate. D-Fructose 1-phosphate <=> Glycerone phosphate + D-Glyceraldehyde (R02568, EC 4.1.2.13). Catalysed by fructose-bisphosphate aldolase, class I: 104654332, ALDOC, ALDOB, ALDOA.
  alpha-D-Glucose <=> beta-D-Glucose (R01602, EC 5.1.3.3). Catalysed by aldose 1-epimerase: GALM (104663016).
  D-Glucono-1,5-lactone <=> D-Gluconic acid. D-Glucono-1,5-lactone + H2O <=> D-Gluconic acid (R01519, EC 3.1.1.17). Catalysed by gluconolactonase: RGN (104664582).
  beta-D-Glucose <=> beta-D-Glucose 6-phosphate. ATP + beta-D-Glucose <=> ADP + beta-D-Glucose 6-phosphate (R01600, EC 2.7.1.1, 2.7.1.2). Catalysed by hexokinase: HKDC1 (104661961), HK1 (104661963), HK2 (104674833), HK3 (104680441); glucokinase: GCK (104671144).
  beta-D-Glucose <=> beta-D-Glucose 6-phosphate. beta-D-Glucose + ADP <=> beta-D-Glucose 6-phosphate + AMP (R09086, EC 2.7.1.147). Catalysed by ADP-dependent glucokinase: ADPGK (104673839).
  alpha-D-Glucose <=> alpha-D-Glucose 6-phosphate. ATP + alpha-D-Glucose <=> ADP + alpha-D-Glucose 6-phosphate (R01786, EC 2.7.1.1, 2.7.1.2). Catalysed by hexokinase: HKDC1, HK1, HK2, HK3; glucokinase: GCK.
  alpha-D-Glucose <=> alpha-D-Glucose 6-phosphate. alpha-D-Glucose + ADP <=> alpha-D-Glucose 6-phosphate + AMP (R09085, EC 2.7.1.147). Catalysed by ADP-dependent glucokinase: ADPGK.
  D-Glucose 1-phosphate <=> alpha-D-Glucose 6-phosphate (R00959, EC 5.4.2.2). Catalysed by phosphoglucomutase: PGM1 (104668067); phosphoglucomutase / phosphopentomutase: PGM2 (104664350).
  Butanoyl-CoA <=> Crotonoyl-CoA. Butanoyl-CoA + FAD <=> FADH2 + Crotonoyl-CoA (R01175, EC 1.3.8.1). Catalysed by butyryl-CoA dehydrogenase: ACADS (104666263).
  Benzoyl phosphate <=> Benzoate. Benzoyl phosphate + H2O <=> Benzoate + Orthophosphate (R01421, EC 3.6.1.7). Catalysed by acylphosphatase: ACYP2 (104674551), ACYP1 (104677585).
  Pyridoxal <=> 4-Pyridoxate. Pyridoxal + Oxygen + H2O <=> 4-Pyridoxate + Hydrogen peroxide (R01709, EC 1.2.3.1). Catalysed by aldehyde oxidase: 104670351, 104670357, 104670457.
  Pyridoxamine <=> Pyridoxal. Pyridoxamine + H2O + Oxygen <=> Pyridoxal + Ammonia + Hydrogen peroxide (R01710, EC 1.4.3.5). Catalysed by pyridoxamine 5'-phosphate oxidase: PNPO (104658173).
  Pyridoxine <=> Pyridoxal. Pyridoxine + Oxygen <=> Pyridoxal + Hydrogen peroxide (R01711, EC 1.4.3.5). Catalysed by pyridoxamine 5'-phosphate oxidase: PNPO.
  L-Threonine <=> Glycine. L-Threonine <=> Glycine + Acetaldehyde (R00751, EC 4.1.2.48). Catalysed by threonine aldolase: 104677041.
  (S)-Lactate <=> Pyruvate. (S)-Lactate + NAD+ <=> Pyruvate + NADH + H+ (R00703, EC 1.1.1.27). Catalysed by L-lactate dehydrogenase: 104654583, 104657046, 104657497, LDHB (104660891), 104667485, 104667647, 104667649, LDHAL6A (104667650), 104667673, 104669589, LDHAL6B (104670887), 104670932, 104678767, 104682736, 115894908.
  epsilon-Caprolactone <=> 6-Hydroxyhexanoic acid. epsilon-Caprolactone + H2O <=> 6-Hydroxyhexanoic acid (R03751, EC 3.1.1.17). Catalysed by gluconolactonase: RGN.
  6-Hydroxyhexanoic acid <=> Adipate semialdehyde. 6-Hydroxyhexanoic acid + NADP+ <=> Adipate semialdehyde + NADPH + H+ (R05231, EC 1.1.1.2). Catalysed by alcohol dehydrogenase (NADP+): AKR1A1.
  3-Hydroxy-3-(4-methylpent-3-en-1-yl)glutaryl-CoA <=> 7-Methyl-3-oxo-6-octenoyl-CoA. 3-Hydroxy-3-(4-methylpent-3-en-1-yl)glutaryl-CoA <=> 7-Methyl-3-oxo-6-octenoyl-CoA + Acetate (R08090, EC 4.1.3.4). Catalysed by hydroxymethylglutaryl-CoA lyase: HMGCL (104656121), HMGCLL1 (104671599).
  3-Hydroxy-5-methylhex-4-enoyl-CoA <=> 5-Methyl-3-oxo-4-hexenoyl-CoA. 3-Hydroxy-5-methylhex-4-enoyl-CoA + NAD+ <=> 5-Methyl-3-oxo-4-hexenoyl-CoA + NADH + H+ (R08094, EC 1.1.1.35). Catalysed by 3-hydroxyacyl-CoA dehydrogenase: HADH.
  O-Phospho-L-serine <=> 3-Phosphonooxypyruvate. O-Phospho-L-serine + 2-Oxoglutarate <=> 3-Phosphonooxypyruvate + L-Glutamate (R04173, EC 2.6.1.52). Catalysed by phosphoserine aminotransferase: PSAT1 (104663310).
  Protoanemonin <=> cis-Acetylacrylate. Protoanemonin + H2O <=> cis-Acetylacrylate (R05510, EC 3.1.1.45). Catalysed by carboxymethylenebutenolidase: CMBL (104656953).
  cis-4-Carboxymethylenebut-2-en-4-olide <=> 2-Maleylacetate. cis-4-Carboxymethylenebut-2-en-4-olide + H2O <=> 2-Maleylacetate (R03893, EC 3.1.1.45). Catalysed by carboxymethylenebutenolidase: CMBL.
  Chloroacetaldehyde <=> Chloroacetic acid. Chloroacetaldehyde + NAD+ + H2O <=> Chloroacetic acid + NADH + H+ (R05286, EC 1.2.1.3). Catalysed by aldehyde dehydrogenase (NAD+): ALDH3A2, ALDH1B1, ALDH2.
  trans-3-Chloro-2-propene-1-ol <=> trans-3-Chloroallyl aldehyde. trans-3-Chloro-2-propene-1-ol + NAD+ <=> trans-3-Chloroallyl aldehyde + NADH + H+ (R05233, EC 1.1.1.1). Catalysed by S-(hydroxymethyl)glutathione dehydrogenase / alcohol dehydrogenase: ADH5.
  trans-3-Chloroallyl aldehyde <=> trans-3-Chloroacrylic acid. trans-3-Chloroallyl aldehyde + H2O <=> trans-3-Chloroacrylic acid + 2 H+ (R05237, EC 1.2.1.3). Catalysed by aldehyde dehydrogenase (NAD+): ALDH3A2, ALDH1B1, ALDH2.
  cis-3-Chloro-2-propene-1-ol <=> cis-3-Chloroallyl aldehyde. cis-3-Chloro-2-propene-1-ol + NAD+ <=> cis-3-Chloroallyl aldehyde + NADH + H+ (R05234, EC 1.1.1.1). Catalysed by S-(hydroxymethyl)glutathione dehydrogenase / alcohol dehydrogenase: ADH5.
  cis-3-Chloroallyl aldehyde <=> cis-3-Chloroacrylic acid. cis-3-Chloroallyl aldehyde + H2O <=> cis-3-Chloroacrylic acid + 2 H+ (R05238, EC 1.2.1.3). Catalysed by aldehyde dehydrogenase (NAD+): ALDH3A2, ALDH1B1, ALDH2.
  Phenylacetaldehyde <=> Phenylacetic acid. Phenylacetaldehyde + NAD+ + H2O <=> Phenylacetic acid + NADH + H+ (R02536, EC 1.2.1.5). Catalysed by aldehyde dehydrogenase (NAD(P)+): ALDH3A1, ALDH3B1, ALDH3B2.
  Phenylacetaldehyde <=> Phenylacetic acid. Phenylacetaldehyde + NADP+ + H2O <=> Phenylacetic acid + NADPH + H+ (R02537, EC 1.2.1.5). Catalysed by aldehyde dehydrogenase (NAD(P)+): ALDH3A1, ALDH3B1, ALDH3B2.
  cis-2-Chloro-4-carboxymethylenebut-2-en-1,4-olide <=> 2-Chloromaleylacetate. cis-2-Chloro-4-carboxymethylenebut-2-en-1,4-olide + H2O <=> 2-Chloromaleylacetate (R05511, EC 3.1.1.45). Catalysed by carboxymethylenebutenolidase: CMBL.
  trans-4-Carboxymethylenebut-2-en-4-olide <=> 2-Maleylacetate. trans-4-Carboxymethylenebut-2-en-4-olide + H2O <=> 2-Maleylacetate (R06838, EC 3.1.1.45). Catalysed by carboxymethylenebutenolidase: CMBL.
  2,5-Dichloro-carboxymethylenebut-2-en-4-olide <=> 2,5-Dichloro-4-oxohex-2-enedioate. 2,5-Dichloro-carboxymethylenebut-2-en-4-olide + H2O <=> 2,5-Dichloro-4-oxohex-2-enedioate (R06835, EC 3.1.1.45). Catalysed by carboxymethylenebutenolidase: CMBL.
  1-Hydroxymethylnaphthalene <=> 1-Naphthaldehyde. 1-Hydroxymethylnaphthalene + NAD+ <=> 1-Naphthaldehyde + NADH + H+ (R06917, EC 1.1.1.1). Catalysed by S-(hydroxymethyl)glutathione dehydrogenase / alcohol dehydrogenase: ADH5.
  (2-Naphthyl)methanol <=> 2-Naphthaldehyde. (2-Naphthyl)methanol + NAD+ <=> 2-Naphthaldehyde + NADH + H+ (R06927, EC 1.1.1.1). Catalysed by S-(hydroxymethyl)glutathione dehydrogenase / alcohol dehydrogenase: ADH5.
  2,4-Diamino-6-nitrotoluene <=> 4-Acetamido-2-amino-6-nitrotoluene. 2,4-Diamino-6-nitrotoluene + Acetyl-CoA <=> 4-Acetamido-2-amino-6-nitrotoluene + CoA (R08036, EC 2.3.1.5). Catalysed by arylamine N-acetyltransferase: 104655225, 104655226.
  5-Fluoromuconolactone <=> 2-Maleylacetate. 5-Fluoromuconolactone + H2O <=> 2-Maleylacetate + Hydrofluoric acid (R08120, EC 3.1.1.45). Catalysed by carboxymethylenebutenolidase: CMBL.
  4-Fluoromuconolactone <=> 2-Maleylacetate. 4-Fluoromuconolactone + H2O <=> 2-Maleylacetate + Hydrofluoric acid (R08121, EC 3.1.1.45). Catalysed by carboxymethylenebutenolidase: CMBL.
  L-Fucose <=> L-Fucono-1,5-lactone. L-Fucose + NAD+ <=> L-Fucono-1,5-lactone + NADH + H+ (R08926, EC 1.1.1.122). Catalysed by D-threo-aldose 1-dehydrogenase: HSD17B14 (104666547).
  L-Fuconate <=> 2-Dehydro-3-deoxy-L-fuconate. L-Fuconate <=> 2-Dehydro-3-deoxy-L-fuconate + H2O (R03688, EC 4.2.1.68). Catalysed by L-fuconate dehydratase: ENOSF1 (104655472).
  2,3,5-Trichlorodienelactone <=> 2,3,5-Trichloromaleylacetate. 2,3,5-Trichlorodienelactone + H2O <=> 2,3,5-Trichloromaleylacetate (R09136, EC 3.1.1.45). Catalysed by carboxymethylenebutenolidase: CMBL.
  3-Chloro-2-methyldienelactone <=> 3-Chloro-2-methylmaleylacetate. 3-Chloro-2-methyldienelactone + H2O <=> 3-Chloro-2-methylmaleylacetate (R09220, EC 3.1.1.45). Catalysed by carboxymethylenebutenolidase: CMBL.
  2-Chloro-5-methyl-cis-dienelactone <=> 2-Chloro-5-methylmaleylacetate. 2-Chloro-5-methyl-cis-dienelactone + H2O <=> 2-Chloro-5-methylmaleylacetate (R09222, EC 3.1.1.45). Catalysed by carboxymethylenebutenolidase: CMBL.

Other genes on the map
  AMACR (104678753): alpha-methylacyl-CoA racemase isoform X1 [K01796; EC 5.1.99.4]
  FUOM (104677645): fucose mutarotase [K02431; EC 5.1.3.29]
  PDHX (104658353): dihydrolipoamide dehydrogenase-binding protein of pyruvate dehydrogenase complex [K13997]

Name of this pathway: Microbial metabolism in diverse environments - Rhinopithecus roxellana (golden snub-nosed monkey)
KEGG pathway rro01120

Modules complete in this genome
  Pentose phosphate pathway (Pentose phosphate cycle) (M00004)
  Pentose phosphate pathway, oxidative phase, glucose-6P => ribulose-5P (M00006)
  Pentose phosphate pathway, non-oxidative phase, fructose-6P => ribose-5P (M00007)
